Glutamate metabolism in Streptococcus agalactiae BSU108
Subsystem of AGORA2 Streptococcus agalactiae BSU108, a genome-scale metabolic model of Streptococcus agalactiae BSU108, version 2.01. It holds 6 reactions and 6 genes.

1. glutamate racemase, EC 5.1.1.3
   D-Glutamate ⇌ L-glutamate  (cytosol)
   Genes: 1154833.3.973.peg
   MetaNetX MNXR31606

2. L-Alanine Transaminase, EC 2.6.1.2
   2-Oxoglutarate + L-alanine ⇌ L-glutamate + Pyruvate  (cytosol)
   Genes: 1154833.3.902.peg
   Rhea 19456; KEGG R00258; MetaNetX MNXR95698

3. ATP:L-glutamate 1-phosphotransferase
   ATP + L-glutamate + H+ ⇌ ADP + L-Glutamyl 1-phosphate  (cytosol)
   Genes: QOR44_RS08600 [WP_001096753.1] or SAG0109_RS114665

4. Glutamine Synthetase, EC 6.3.1.2
   ATP + L-glutamate + Ammonium → ADP + L-glutamine + H+ + phosphate  (cytosol)
   Genes: 1154833.3.1357_18.peg
   Rhea 16172; KEGG R00253; MetaNetX MNXR100024

5. glutamate dehydrogenase (NADP), EC 1.4.1.4
   L-glutamate + H2O + NADP+ ⇌ 2-Oxoglutarate + H+ + NADPH + Ammonium  (cytosol)
   Genes: 1154833.3.375_8.peg
   MetaNetX MNXR82980

6. 1-pyrroline-5-carboxylate dehydrogenase, EC 1.5.1.12
   1-Pyrroline-5-carboxylate + 2 H2O + NAD+ → L-glutamate + H+ + NADH  (cytosol)
   MetaNetX MNXR69619